Reactions with no subsystem in an organism or community that the file does not name
Subsystem of bin_19_unicycler (gzampieri/coco_paper), a genome-scale metabolic model of an organism or community that the file does not name. It holds 10 reactions and 6 genes.

reaction | equation | compartment | EC | gene rule | PMID
Arsenate reductase (thioredoxin) | Arsenate + Reduced thioredoxin -> Arsenite + H2O + Oxidized thioredoxin | cytosol | 1.20.4.4 | - | -
Oxygen Independent coproporphyrinogen-III oxidase | 2 S-Adenosyl-L-methionine + Coproporphyrinogen III + 2 NADPH + 2 Ferredoxin (oxidized form 4:2) -> 2 CO2 + 2 5'-Deoxyadenosine + 2 H+ + 2 L-Methionine + 2 NADP+ + Protoporphyrinogen IX + 2 Ferredoxin (reduced form 4:2) | cytosol | - | bin_19_unicycler__16_43 | -
Pyruvate synthase | CoA + Pyruvate + Ferredoxin (oxidized form 4:2) <-> Acetyl-CoA + CO2 + H+ + Ferredoxin (reduced form 4:2) | cytosol | - | bin_19_unicycler__10_27 | -
Biomass reaction | 0.000215957 10-Formyltetrahydrofolate + 0.497466 L-Alanine + 0.000215957 S-Adenosyl-L-methionine + 0.286451 L-Arginine + 0.233442 L-Asparagine + 0.233442 L-Aspartate + 52.4155 ATP + 0.00504062 Calcium + 0.00504062 Chloride + 0.000557809 CoA + 9.68419e-05 Co2+ + 0.129292 CTP + 0.000686609 Cu2+ + 0.0886878 L-Cysteine + 0.0253397 DATP + 0.0261638 DCTP + 0.0261638 DGTP + 0.0253397 DTTP + 0.000215957 FAD + 0.00650293 Fe2+ + 0.00756142 Fe3+ + 0.254849 L-Glutamine + 0.254849 L-Glutamate + 0.59329 Glycine + 0.208303 GTP + 47.0666 H2O + 0.0917461 L-Histidine + 0.281354 L-Isoleucine + 0.189029 Potassium + 0.436303 L-Leucine + 0.332324 L-Lysine + 0.148832 L-Methionine + 0.00840103 Magnesium + 0.000215957 5,10-Methylenetetrahydrofolate + 0.000669178 Mn2+ + 9.68419e-05 Menaquinol 8 + 0.00177318 NAD+ + 0.000432883 NADP+ + 0.179414 L-Phenylalanine + 0.214074 L-Proline + 0.000215957 Pyridoxal 5'-phosphate + 0.000215957 Riboflavin + 0.208977 L-Serine + 0.004201 Sulfate + 0.000215957 5,6,7,8-Tetrahydrofolate + 0.000215957 Thiamine diphosphate + 0.245675 L-Threonine + 0.0550478 L-Tryptophan + 0.133541 L-Tyrosine + 0.0968419 Undecaprenyl-diphospho-N-acetylmuramoyl-(N-acetylglucosamine)-L-ala-D-glu-meso-2,6-diaminopimeloyl-D-ala-D-ala + 0.139553 UTP + 0.409798 L-Valine + 0.000330231 Zinc -> 52.2462 ADP + 52.2462 H+ + 52.242 Phosphate + 0.749462 Diphosphate | cytosol | - | - | -
NAD(P)H-flavin oxidoreductase | Reduced FMN + NADP+ -> FMN + H+ + NADPH | cytosol | 1.5.1.39 | - | -
Flavodoxin reductase (NADPH) | H+ + NADPH + Flavodoxin (oxidized) - obsolete -> NADP+ + Flavodoxin (reduced) - obsolete | cytosol | 1.19.1.1, 1.19.1. | bin_19_unicycler__2_32 | -
IMP cyclohydrolase | 5-Formamido-1-(5-phospho-D-ribosyl)imidazole-4-carboxamide -> H2O + IMP | cytosol | 3.5.4.10 | bin_19_unicycler__6_15 | -
NADH oxidase | H+ + NADH + O2 -> Hydrogen peroxide + NAD+ | cytosol | 1.6.3.3 | bin_19_unicycler__41_14 | -
Phosphoglucosamine mutase | D-Glucosamine 6-phosphate -> D-Glucosamine 1-phosphate | cytosol | 5.4.2.10 | - | -
Phosphoglycerate kinase | 3-Phospho-D-glyceroyl phosphate + ADP <-> 3-Phospho-D-glycerate + ATP | cytosol | - | bin_19_unicycler__11_36 | -